Pathway: Metabolic pathways - Mesobacillus jeotgali (part 7 of 7)
KEGG pathway mjo01100
Organism: Mesobacillus jeotgali (Prokaryotes > Bacteria > Bacilli > Mesobacillus)
Derived from the reference map by orthology, which does not show that the pathway is active here.

Further reactions:
- sn-Glycerol 3-phosphate <=> 1-Acyl-sn-glycerol 3-phosphate. Acyl phosphate + sn-Glycerol 3-phosphate <=> 1-Acyl-sn-glycerol 3-phosphate + Orthophosphate (R12241, EC 2.3.1.275). Catalysed by acyl phosphate:glycerol-3-phosphate acyltransferase: plsY (FOF60_01805), plsY (FOF60_13100).
- 1,2-Diacyl-sn-glycerol <=> Phosphatidate. ATP + 1,2-Diacyl-sn-glycerol <=> ADP + Phosphatidate (R02240, EC 2.7.1.107). Catalysed by diacylglycerol kinase (ATP): FOF60_01810.
- Diglucosyldiacylglycerol <=> Glycerophosphoglycoglycerolipid. Phosphatidylglycerol + Diglucosyldiacylglycerol <=> 1,2-Diacyl-sn-glycerol + Glycerophosphoglycoglycerolipid (R05081, EC 2.7.8.20). Catalysed by lipoteichoic acid synthase: FOF60_03540, FOF60_17100, FOF60_21700.
- alpha-Kojibiosyldiacylglycerol <=> Glycerophosphoglycoglycerolipid. Phosphatidylglycerol + alpha-Kojibiosyldiacylglycerol <=> 1,2-Diacyl-sn-glycerol + Glycerophosphoglycoglycerolipid (R10849, EC 2.7.8.20). Catalysed by lipoteichoic acid synthase: FOF60_03540, FOF60_17100, FOF60_21700.
- N-Acetyl-D-glucosamine 6-phosphate <=> D-Glucosamine 6-phosphate. N-Acetyl-D-glucosamine 6-phosphate + H2O <=> D-Glucosamine 6-phosphate + Acetate (R02059, EC 3.5.1.25). Catalysed by N-acetylglucosamine-6-phosphate deacetylase: nagA (FOF60_21375).
- N-Acetyl-D-glucosamine 6-phosphate <=> N-Acetyl-D-mannosamine 6-phosphate (R02087, EC 5.1.3.9). Catalysed by N-acylglucosamine-6-phosphate 2-epimerase: FOF60_22695.
- 3-(Methylthio)propanoate <=> 1,2-Dihydroxy-5-(methylthio)pent-1-en-3-one. 1,2-Dihydroxy-5-(methylthio)pent-1-en-3-one + Oxygen <=> 3-(Methylthio)propanoate + Formate + CO (R07363, EC 1.13.11.53). Catalysed by 1,2-dihydroxy-3-keto-5-methylthiopentene dioxygenase: FOF60_07555.
- CDP-diacylglycerol <=> Phosphatidylglycerophosphate. CDP-diacylglycerol + sn-Glycerol 3-phosphate <=> CMP + Phosphatidylglycerophosphate (R01801, EC 2.7.8.5). Catalysed by CDP-diacylglycerol---glycerol-3-phosphate 3-phosphatidyltransferase: pgsA (FOF60_09110).
- Phosphatidylglycerophosphate <=> Phosphatidylglycerol. Phosphatidylglycerophosphate + H2O <=> Phosphatidylglycerol + Orthophosphate (R02029, EC 3.1.3.27). Catalysed by phosphatidylglycerophosphatase: FOF60_17570.
- Cardiolipin <=> Phosphatidylglycerol. 2 Phosphatidylglycerol <=> Cardiolipin + Glycerol (R07390, EC 2.7.8.-). Catalysed by cardiolipin synthase A/B: cls (FOF60_06470), cls (FOF60_06730), cls (FOF60_23495).
- D-Glucose 6-phosphate <=> D-Glucose. ATP + D-Glucose <=> ADP + D-Glucose 6-phosphate (R00299, EC 2.7.1.2). Catalysed by glucokinase: FOF60_17105.
- D-Glucose 6-phosphate <=> D-Fructose 6-phosphate (R00771, EC 5.3.1.9). Catalysed by glucose-6-phosphate isomerase: FOF60_20390.
- D-Ornithine <=> 5-Amino-2-oxopentanoic acid. D-Ornithine + 2-Oxo acid <=> 5-Amino-2-oxopentanoic acid + D-Amino acid (R02459, EC 2.6.1.21). Catalysed by D-alanine transaminase: dat.
- Glutathione <=> Cys-Gly. Glutathione + H2O <=> Cys-Gly + L-Glutamate (R00494, EC 3.4.19.13). Catalysed by gamma-glutamyltranspeptidase / glutathione hydrolase: FOF60_03725, ggt (FOF60_04375), ggt (FOF60_11300), ggt (FOF60_23160).
- Cys-Gly <=> Glycine + L-Cysteine. Cys-Gly + H2O <=> L-Cysteine + Glycine (R00899, EC 3.4.11.1). Catalysed by leucyl aminopeptidase: FOF60_20585.
- Glutathione <=> (5-L-Glutamyl)-L-amino acid. Glutathione + L-Amino acid <=> Cys-Gly + (5-L-Glutamyl)-L-amino acid (R01262, EC 2.3.2.2). Catalysed by gamma-glutamyltranspeptidase / glutathione hydrolase: FOF60_03725, ggt.
- R-S-Glutathione <=> R-S-Cysteinylglycine. R-S-Glutathione + H2O <=> R-S-Cysteinylglycine + L-Glutamate (R03916, EC 2.3.2.2). Catalysed by gamma-glutamyltranspeptidase / glutathione hydrolase: FOF60_03725, ggt.
- R-S-Cysteinylglycine <=> S-Substituted L-cysteine. R-S-Cysteinylglycine + H2O <=> S-Substituted L-cysteine + Glycine (R04951, EC 3.4.11.1). Catalysed by leucyl aminopeptidase: FOF60_20585.
- Glutathione disulfide <=> Glutathione. Hydrogen peroxide + 2 Glutathione <=> Glutathione disulfide + 2 H2O (R00274, EC 1.11.1.9). Catalysed by glutathione peroxidase: FOF60_11105.
- L-Fuculose 1-phosphate <=> Glycerone phosphate. L-Fuculose 1-phosphate <=> Glycerone phosphate + (S)-Lactaldehyde (R02262, EC 4.1.2.17). Catalysed by L-fuculose-phosphate aldolase: FOF60_01060.
- Nitroalkane <=> Nitrite. Ethylnitronate + Oxygen + Reduced FMN <=> Acetaldehyde + Nitrite + FMN + H2O (R00025, EC 1.13.12.16). Catalysed by nitronate monooxygenase: FOF60_05420, FOF60_06305, FOF60_13985.
- Peptide <=> L-Proline. Peptide + H2O <=> L-Proline + Peptide (R00135, EC 3.4.11.5). Catalysed by proline iminopeptidase: FOF60_02055, FOF60_10560, FOF60_11450.
- (R)-Malate <=> Pyruvate. (R)-Malate + NAD+ <=> Pyruvate + CO2 + NADH + H+ (R00215, EC 1.1.1.83). Catalysed by tartrate dehydrogenase/decarboxylase / D-malate dehydrogenase: FOF60_06335.
- L-Asparagine <=> L-Aspartate. ATP + L-Aspartate + Ammonia <=> AMP + Diphosphate + L-Asparagine (R00483, EC 6.3.1.1). Catalysed by aspartate--ammonia ligase: asnA (FOF60_03885).
- L-Asparagine <=> L-Aspartate. L-Asparagine + H2O <=> L-Aspartate + Ammonia (R00485, EC 3.5.1.1). Catalysed by L-asparaginase: FOF60_16180.
- L-Asparagine <=> L-Aspartate. ATP + L-Aspartate + L-Glutamine + H2O <=> AMP + Diphosphate + L-Asparagine + L-Glutamate (R00578, EC 6.3.5.4). Catalysed by asparagine synthase (glutamine-hydrolysing): asnB (FOF60_19210).
- ITP <=> IDP. ITP + H2O <=> IDP + Orthophosphate (R00719, EC 3.6.1.73). Catalysed by inosine/xanthosine triphosphatase: FOF60_18955.
- ITP <=> IMP. ITP + H2O <=> IMP + Diphosphate (R00720, EC 3.6.1.66). Catalysed by XTP/dITP diphosphohydrolase: FOF60_18245.
- ITP <=> IDP. ATP + IDP <=> ADP + ITP (R00722, EC 2.7.4.6). Catalysed by nucleoside-diphosphate kinase: ndk.
- Ethanol <=> Acetaldehyde. Ethanol + NAD+ <=> Acetaldehyde + NADH + H+ (R00754, EC 1.1.1.1). Catalysed by S-(hydroxymethyl)glutathione dehydrogenase / alcohol dehydrogenase: FOF60_12555, FOF60_14680; acetaldehyde dehydrogenase / alcohol dehydrogenase: adhE.
- ADP-ribose <=> D-Ribose 5-phosphate. ADP-ribose + H2O <=> AMP + D-Ribose 5-phosphate (R01054, EC 3.6.1.13, 3.6.1.-). Catalysed by ADP-ribose diphosphatase: FOF60_16465, FOF60_22715.
- Butanal <=> Butanoyl-CoA. Butanal + CoA + NAD+ <=> Butanoyl-CoA + NADH + H+ (R01172, EC 1.2.1.10). Catalysed by acetaldehyde dehydrogenase / alcohol dehydrogenase: adhE.
- Butanoylphosphate <=> Butanoyl-CoA. Butanoyl-CoA + Orthophosphate <=> CoA + Butanoylphosphate (R01174, EC 2.3.1.19). Catalysed by phosphate butyryltransferase: FOF60_04640, yqiS (FOF60_16755).
- O-Acetyl-L-homoserine <=> L-Homocysteine. O-Acetyl-L-homoserine + Hydrogen sulfide <=> L-Homocysteine + Acetate (R01287, EC 2.5.1.49). Catalysed by O-acetylhomoserine (thiol)-lyase: FOF60_20830.
- 2-Oxosuccinamate <=> Oxaloacetate. 2-Oxosuccinamate + H2O <=> Oxaloacetate + Ammonia (R00348, EC 3.5.1.3). Catalysed by omega-amidase: FOF60_07530.
- Acyl-[acyl-carrier protein] <=> trans-2,3-Dehydroacyl-[acyl-carrier protein]. Acyl-[acyl-carrier protein] + NADP+ <=> trans-2,3-Dehydroacyl-[acyl-carrier protein] + NADPH + H+ (R01404, EC 1.3.1.10, 1.3.1.104). Catalysed by enoyl-[acyl-carrier protein] reductase I: fabI; enoyl-[acyl-carrier protein] reductase III: fabL.
- D-Xylose <=> D-Xylulose (R01432, EC 5.3.1.5). Catalysed by xylose isomerase: xylA.
- Cob(I)alamin <=> Cobamide coenzyme. ATP + Cob(I)alamin <=> Triphosphate + Cobamide coenzyme (R01492, EC 2.5.1.17). Catalysed by cob(I)alamin adenosyltransferase: FOF60_05215.
- Deoxycytidine <=> dCMP. dCMP + H2O <=> Deoxycytidine + Orthophosphate (R01664, EC 3.1.3.5). Catalysed by 2',3'-cyclic-nucleotide 2'-phosphodiesterase / 3'-nucleotidase / 5'-nucleotidase: FOF60_03950.
- Deoxycytidine <=> dCMP. ATP + Deoxycytidine <=> ADP + dCMP (R01666, EC 2.7.1.74). Catalysed by deoxyadenosine/deoxycytidine kinase: FOF60_00110.
- Butanoylphosphate <=> Butanoic acid. ATP + Butanoic acid <=> ADP + Butanoylphosphate (R01688, EC 2.7.2.7). Catalysed by butyrate kinase: buk (FOF60_04645), buk (FOF60_16745).
- Butanoic acid <=> Butanoyl-CoA. Butanoyl-CoA + Acetate <=> Butanoic acid + Acetyl-CoA (R01179, EC 2.8.3.8). Catalysed by acetate CoA/acetoacetate CoA-transferase alpha subunit: FOF60_15375; acetate CoA/acetoacetate CoA-transferase beta subunit: FOF60_15370.
- (R)-S-Lactoylglutathione <=> (R)-Lactate. (R)-S-Lactoylglutathione + H2O <=> Glutathione + (R)-Lactate (R01736, EC 3.1.2.6). Catalysed by hydroxyacylglutathione hydrolase: FOF60_17075.
- O-Acetyl-L-homoserine <=> L-Homoserine. Acetyl-CoA + L-Homoserine <=> CoA + O-Acetyl-L-homoserine (R01776, EC 2.3.1.31). Catalysed by homoserine O-succinyltransferase/O-acetyltransferase: metA.
- O-Acetyl-L-homoserine <=> L-Homocysteine. O-Acetyl-L-homoserine + Thiosulfate + Thioredoxin + H+ <=> L-Homocysteine + Sulfite + Thioredoxin disulfide + Acetate (R02026). Catalysed by cystathionine gamma-synthase: FOF60_12180; O-acetylhomoserine (thiol)-lyase: FOF60_20830.
- Imidazole-4-acetaldehyde <=> Imidazole-4-acetate. Imidazole-4-acetaldehyde + NAD+ + H2O <=> Imidazole-4-acetate + NADH + H+ (R04065, EC 1.2.1.3). Catalysed by aldehyde dehydrogenase (NAD+): FOF60_09370, FOF60_12590.
- (S)-Lactaldehyde <=> Methylglyoxal. (S)-Lactaldehyde + NADP+ <=> Methylglyoxal + NADPH + H+ (R02260, EC 1.1.1.283). Catalysed by methylglyoxal/glyoxal reductase: FOF60_05425, FOF60_05580.
- Nicotinamide-beta-riboside <=> Nicotinamide. Nicotinamide-beta-riboside + Orthophosphate <=> Nicotinamide + alpha-D-Ribose 1-phosphate (R02294, EC 2.4.2.1). Catalysed by purine-nucleoside phosphorylase: FOF60_16430; purine-nucleoside phosphorylase: deoD.
- Nicotinamide-beta-riboside <=> Nicotinamide D-ribonucleotide. Nicotinamide D-ribonucleotide + H2O <=> Nicotinamide-beta-riboside + Orthophosphate (R02323, EC 3.1.3.5). Catalysed by 2',3'-cyclic-nucleotide 2'-phosphodiesterase / 3'-nucleotidase / 5'-nucleotidase: FOF60_03950.
- Nicotinamide D-ribonucleotide <=> NAD+. ATP + Nicotinamide D-ribonucleotide <=> Diphosphate + NAD+ (R00137, EC 2.7.7.18). Catalysed by nicotinate-nucleotide adenylyltransferase: FOF60_17550.
- Deoxycytidine <=> Deoxyuridine. Deoxycytidine + H2O <=> Deoxyuridine + Ammonia (R02485, EC 3.5.4.5). Catalysed by cytidine deaminase: FOF60_11120, FOF60_18685.
- Deoxyuridine <=> dUMP. ATP + Deoxyuridine <=> ADP + dUMP (R02099, EC 2.7.1.21). Catalysed by thymidine kinase: FOF60_23400.
- Deoxyuridine <=> dUMP. dUMP + H2O <=> Deoxyuridine + Orthophosphate (R02102, EC 3.1.3.5). Catalysed by 2',3'-cyclic-nucleotide 2'-phosphodiesterase / 3'-nucleotidase / 5'-nucleotidase: FOF60_03950.
- Deoxyuridine <=> Uracil. Deoxyuridine + Orthophosphate <=> Uracil + 2-Deoxy-D-ribose 1-phosphate (R02484, EC 2.4.2.2, 2.4.2.1). Catalysed by pyrimidine-nucleoside phosphorylase: FOF60_16425; purine-nucleoside phosphorylase: FOF60_16430; purine-nucleoside phosphorylase: deoD.
- (R)-S-Lactoylglutathione <=> Methylglyoxal. (R)-S-Lactoylglutathione <=> Glutathione + Methylglyoxal (R02530, EC 4.4.1.5). Catalysed by lactoylglutathione lyase: FOF60_11630.
- beta-D-Fructose 6-phosphate <=> alpha-D-Glucose 6-phosphate. alpha-D-Glucose 6-phosphate <=> beta-D-Fructose 6-phosphate (R02740, EC 5.3.1.9). Catalysed by glucose-6-phosphate isomerase: FOF60_20390.
- 2-Deoxy-D-ribose 1-phosphate <=> 2-Deoxy-D-ribose 5-phosphate (R02749, EC 5.4.2.7). Catalysed by phosphopentomutase: deoB.
- 2-Deoxy-D-ribose 5-phosphate <=> D-Glyceraldehyde 3-phosphate. 2-Deoxy-D-ribose 5-phosphate <=> D-Glyceraldehyde 3-phosphate + Acetaldehyde (R01066, EC 4.1.2.4). Catalysed by deoxyribose-phosphate aldolase: deoC (FOF60_18680).
- 3-Oxoacyl-[acyl-carrier protein] <=> (3R)-3-Hydroxyacyl-[acyl-carrier protein]. (3R)-3-Hydroxyacyl-[acyl-carrier protein] + NADP+ <=> 3-Oxoacyl-[acyl-carrier protein] + NADPH + H+ (R02767, EC 1.1.1.100). Catalysed by 3-oxoacyl-[acyl-carrier protein] reductase: fabG, FOF60_09090, FOF60_15185.
- (3R)-3-Hydroxyacyl-[acyl-carrier protein] <=> trans-2,3-Dehydroacyl-[acyl-carrier protein]. (3R)-3-Hydroxyacyl-[acyl-carrier protein] <=> trans-2,3-Dehydroacyl-[acyl-carrier protein] + H2O (R10208, EC 4.2.1.59). Catalysed by 3-hydroxyacyl-[acyl-carrier-protein] dehydratase: fabZ.
- UDP-N-acetylmuramoyl-L-alanine <=> UDP-N-acetylmuramoyl-L-alanyl-D-glutamate. ATP + UDP-N-acetylmuramoyl-L-alanine + D-Glutamate <=> ADP + Orthophosphate + UDP-N-acetylmuramoyl-L-alanyl-D-glutamate (R02783, EC 6.3.2.9). Catalysed by UDP-N-acetylmuramoylalanine--D-glutamate ligase: murD (FOF60_08265).
- UDP-N-acetylmuramoyl-L-alanyl-gamma-D-glutamyl-L-lysine <=> UDPMurNAc(oyl-L-Ala-D-gamma-Glu-L-Lys-D-Ala-D-Ala). ATP + UDP-N-acetylmuramoyl-L-alanyl-gamma-D-glutamyl-L-lysine + D-Alanyl-D-alanine <=> ADP + Orthophosphate + UDPMurNAc(oyl-L-Ala-D-gamma-Glu-L-Lys-D-Ala-D-Ala) (R04573, EC 6.3.2.10). Catalysed by UDP-N-acetylmuramoyl-tripeptide--D-alanyl-D-alanine ligase: FOF60_01155.
- UDPMurNAc(oyl-L-Ala-D-gamma-Glu-L-Lys-D-Ala-D-Ala) <=> MurAc(oyl-L-Ala-D-gamma-Glu-L-Lys-D-Ala-D-Ala)-diphospho-undecaprenol. UDPMurNAc(oyl-L-Ala-D-gamma-Glu-L-Lys-D-Ala-D-Ala) + di-trans,poly-cis-Undecaprenyl phosphate <=> UMP + MurAc(oyl-L-Ala-D-gamma-Glu-L-Lys-D-Ala-D-Ala)-diphospho-undecaprenol (R05629, EC 2.7.8.13). Catalysed by phospho-N-acetylmuramoyl-pentapeptide-transferase: mraY.
- XTP <=> Xanthosine 5'-phosphate. XTP + H2O <=> Xanthosine 5'-phosphate + Diphosphate (R02720, EC 3.6.1.66). Catalysed by XTP/dITP diphosphohydrolase: FOF60_18245.
- Pantetheine <=> Pantetheine 4'-phosphate. ATP + Pantetheine <=> ADP + Pantetheine 4'-phosphate (R02971, EC 2.7.1.33). Catalysed by type III pantothenate kinase: FOF60_00425.
- 3-Mercaptolactate <=> Mercaptopyruvate. 3-Mercaptolactate + NAD+ <=> Mercaptopyruvate + NADH + H+ (R03104, EC 1.1.1.27). Catalysed by L-lactate dehydrogenase: FOF60_17135.
- UDP-N-acetylmuramoyl-L-alanine <=> UDP-N-acetylmuramate. ATP + UDP-N-acetylmuramate + L-Alanine <=> ADP + Orthophosphate + UDP-N-acetylmuramoyl-L-alanine (R03193, EC 6.3.2.8). Catalysed by UDP-N-acetylmuramate--alanine ligase: murC (FOF60_18925).
- O-Acetyl-L-homoserine <=> L-Cystathionine. O-Acetyl-L-homoserine + L-Cysteine <=> L-Cystathionine + Acetate (R03217, EC 2.5.1.48). Catalysed by cystathionine gamma-synthase: FOF60_12180.
- 4-Trimethylammoniobutanal <=> 4-Trimethylammoniobutanoate. 4-Trimethylammoniobutanal + NAD+ + H2O <=> 4-Trimethylammoniobutanoate + NADH + H+ (R03283, EC 1.2.1.3). Catalysed by aldehyde dehydrogenase (NAD+): FOF60_09370, FOF60_12590.
- 2',3'-Cyclic AMP <=> 3'-AMP. 2',3'-Cyclic AMP + H2O <=> 3'-AMP (R03537, EC 3.1.4.16). Catalysed by 2',3'-cyclic-nucleotide 2'-phosphodiesterase / 3'-nucleotidase: FOF60_12020, FOF60_22090; 2',3'-cyclic-nucleotide 2'-phosphodiesterase / 3'-nucleotidase / 5'-nucleotidase: FOF60_03950; 2',3'-cyclic-nucleotide 2'-phosphodiesterase: FOF60_09130.
- 3'-AMP <=> Adenosine. 3'-AMP + H2O <=> Adenosine + Orthophosphate (R01562, EC 3.1.3.6). Catalysed by 2',3'-cyclic-nucleotide 2'-phosphodiesterase / 3'-nucleotidase: FOF60_12020, FOF60_22090; 2',3'-cyclic-nucleotide 2'-phosphodiesterase / 3'-nucleotidase / 5'-nucleotidase: FOF60_03950.
- 2',3'-Cyclic UMP <=> 3'-UMP. 2',3'-Cyclic UMP + H2O <=> 3'-UMP (R03538, EC 3.1.4.16). Catalysed by 2',3'-cyclic-nucleotide 2'-phosphodiesterase / 3'-nucleotidase: FOF60_12020, FOF60_22090; 2',3'-cyclic-nucleotide 2'-phosphodiesterase / 3'-nucleotidase / 5'-nucleotidase: FOF60_03950; 2',3'-cyclic-nucleotide 2'-phosphodiesterase: FOF60_09130.
- 3'-UMP <=> Uridine. 3'-UMP + H2O <=> Uridine + Orthophosphate (R01877, EC 3.1.3.6). Catalysed by 2',3'-cyclic-nucleotide 2'-phosphodiesterase / 3'-nucleotidase: FOF60_12020, FOF60_22090; 2',3'-cyclic-nucleotide 2'-phosphodiesterase / 3'-nucleotidase / 5'-nucleotidase: FOF60_03950.
- Carbamate <=> Carbamoyl phosphate. ATP + Carbamate <=> ADP + Carbamoyl phosphate (R01395, EC 6.3.5.5). Catalysed by carbamoyl-phosphate synthase large subunit: FOF60_06535, carB; carbamoyl-phosphate synthase small subunit: FOF60_06530, FOF60_08405.
- D-Allose 6-phosphate <=> D-Allulose 6-phosphate (R09030, EC 5.3.1.6). Catalysed by ribose 5-phosphate isomerase B: rpiB.
- L-Selenocysteine <=> L-Alanine + Hydrogen selenide. L-Selenocysteine + Reduced acceptor <=> Hydrogen selenide + L-Alanine + Acceptor (R03599, EC 4.4.1.16). Catalysed by cysteine desulfurase / selenocysteine lyase: FOF60_20795.
- Selenophosphoric acid <=> L-Selenocysteinyl-tRNA(Sec). L-Seryl-tRNA(Sec) + Selenophosphoric acid <=> L-Selenocysteinyl-tRNA(Sec) + Orthophosphate (R08219, EC 2.9.1.1). Catalysed by L-seryl-tRNA(Ser) seleniumtransferase: selA (FOF60_13215).
- Glutaminyl-tRNA <=> L-Glutamine. ATP + L-Glutamine + tRNA(Gln) <=> AMP + Diphosphate + Glutaminyl-tRNA (R03652, EC 6.1.1.18). Catalysed by glutaminyl-tRNA synthetase: FOF60_04760.
- Phylloquinone <=> Phylloquinol. Phylloquinone + NADH + H+ <=> Phylloquinol + NAD+ (R03816, EC 1.6.5.2). Catalysed by NAD(P)H dehydrogenase (quinone): wrbA.
- Glutaminyl-tRNA <=> L-Glutamyl-tRNA(Gln). Glutaminyl-tRNA + L-Glutamate + Orthophosphate + ADP <=> L-Glutamyl-tRNA(Gln) + L-Glutamine + ATP + H2O (R03905, EC 6.3.5.7). Catalysed by aspartyl-tRNA(Asn)/glutamyl-tRNA(Gln) amidotransferase subunit A: gatA (FOF60_01780); aspartyl-tRNA(Asn)/glutamyl-tRNA(Gln) amidotransferase subunit B: gatB (FOF60_01785); aspartyl-tRNA(Asn)/glutamyl-tRNA(Gln) amidotransferase subunit C: gatC (FOF60_01775).
- L-Glutamyl-tRNA(Gln) <=> L-Glutamate. ATP + L-Glutamate + tRNA(Gln) <=> AMP + Diphosphate + L-Glutamyl-tRNA(Gln) (R03651, EC 6.1.1.24). Catalysed by nondiscriminating glutamyl-tRNA synthetase: gltX.
- 2',3'-Cyclic CMP <=> 3'-CMP. 2',3'-Cyclic CMP + H2O <=> 3'-CMP (R03929, EC 3.1.4.16). Catalysed by 2',3'-cyclic-nucleotide 2'-phosphodiesterase / 3'-nucleotidase: FOF60_12020, FOF60_22090; 2',3'-cyclic-nucleotide 2'-phosphodiesterase / 3'-nucleotidase / 5'-nucleotidase: FOF60_03950; 2',3'-cyclic-nucleotide 2'-phosphodiesterase: FOF60_09130.
- 3'-CMP <=> Cytidine. 3'-CMP + H2O <=> Cytidine + Orthophosphate (R02370, EC 3.1.3.6). Catalysed by 2',3'-cyclic-nucleotide 2'-phosphodiesterase / 3'-nucleotidase: FOF60_12020, FOF60_22090; 2',3'-cyclic-nucleotide 2'-phosphodiesterase / 3'-nucleotidase / 5'-nucleotidase: FOF60_03950.
- 3-Hydroxyisovaleryl-CoA <=> 3-Methylcrotonyl-CoA. 3-Hydroxyisovaleryl-CoA <=> 3-Methylcrotonyl-CoA + H2O (R04137, EC 4.2.1.17). Catalysed by enoyl-CoA hydratase: FOF60_09360.
- (2S,3S)-3-Hydroxy-2-methylbutanoyl-CoA <=> 2-Methylbut-2-enoyl-CoA. (2S,3S)-3-Hydroxy-2-methylbutanoyl-CoA <=> 2-Methylbut-2-enoyl-CoA + H2O (R04204, EC 4.2.1.17). Catalysed by enoyl-CoA hydratase: FOF60_09360.
- 2-Methylbut-2-enoyl-CoA <=> (S)-2-Methylbutanoyl-CoA. (S)-2-Methylbutanoyl-CoA + Acceptor <=> 2-Methylbut-2-enoyl-CoA + Reduced acceptor (R03172, EC 1.3.8.1, 1.3.8.7). Catalysed by butyryl-CoA dehydrogenase: FOF60_23470; acyl-CoA dehydrogenase: FOF60_12360, FOF60_12385.
- 5-Hydroxyindoleacetaldehyde <=> 5-Hydroxyindoleacetate. 5-Hydroxyindoleacetaldehyde + NAD+ + H2O <=> 5-Hydroxyindoleacetate + H+ + NADH (R04903, EC 1.2.1.3). Catalysed by aldehyde dehydrogenase (NAD+): FOF60_09370, FOF60_12590.
- L-Selenocysteine <=> L-Selenocystathionine. O-Phosphorylhomoserine + L-Selenocysteine <=> L-Selenocystathionine + Orthophosphate (R04944, EC 2.5.1.48). Catalysed by cystathionine gamma-synthase: FOF60_12180.
- L-Selenocystathionine <=> Selenohomocysteine. L-Selenocystathionine + H2O <=> Selenohomocysteine + Ammonia + Pyruvate (R04941, EC 4.4.1.13). Catalysed by cysteine-S-conjugate beta-lyase: metC; cysteine-S-conjugate beta-lyase: FOF60_20460.
- Selenohomocysteine <=> L-Selenomethionine. Selenohomocysteine + 5-Methyltetrahydropteroyltri-L-glutamate <=> L-Selenomethionine + Tetrahydropteroyltri-L-glutamate (R09365, EC 2.1.1.13). Catalysed by 5-methyltetrahydrofolate--homocysteine methyltransferase: metH; methionine synthase / methylenetetrahydrofolate reductase (NADH): FOF60_12170.
- L-Selenomethionine <=> Methaneselenol. L-Selenomethionine + H2O <=> Methaneselenol + Ammonia + 2-Oxobutanoate (R04770, EC 4.4.1.11). Catalysed by methionine-gamma-lyase: megL.
- L-Selenomethionine <=> Selenomethionyl-tRNA(Met). ATP + L-Selenomethionine + tRNA(Met) <=> AMP + Diphosphate + Selenomethionyl-tRNA(Met) (R04773, EC 6.1.1.10). Catalysed by methionyl-tRNA synthetase: metG (FOF60_00245).
- L-Selenocysteine <=> L-Selenocystathionine. O-Succinyl-L-homoserine + L-Selenocysteine <=> L-Selenocystathionine + Succinate (R04946, EC 2.5.1.48). Catalysed by cystathionine gamma-synthase: FOF60_12180.
- 2',3'-Cyclic GMP <=> Guanosine 3'-phosphate. 2',3'-Cyclic GMP + H2O <=> Guanosine 3'-phosphate (R05135, EC 3.1.4.16). Catalysed by 2',3'-cyclic-nucleotide 2'-phosphodiesterase / 3'-nucleotidase: FOF60_12020, FOF60_22090; 2',3'-cyclic-nucleotide 2'-phosphodiesterase / 3'-nucleotidase / 5'-nucleotidase: FOF60_03950; 2',3'-cyclic-nucleotide 2'-phosphodiesterase: FOF60_09130.
- Guanosine 3'-phosphate <=> Guanosine. Guanosine 3'-phosphate + H2O <=> Guanosine + Orthophosphate (R02148, EC 3.1.3.6). Catalysed by 2',3'-cyclic-nucleotide 2'-phosphodiesterase / 3'-nucleotidase: FOF60_12020, FOF60_22090; 2',3'-cyclic-nucleotide 2'-phosphodiesterase / 3'-nucleotidase / 5'-nucleotidase: FOF60_03950.
- trans-3-Chloroacrylic acid <=> trans-3-Chloroallyl aldehyde. trans-3-Chloroallyl aldehyde + H2O <=> trans-3-Chloroacrylic acid + 2 H+ (R05237, EC 1.2.1.3). Catalysed by aldehyde dehydrogenase (NAD+): FOF60_09370, FOF60_12590.
- trans-3-Chloroallyl aldehyde <=> trans-3-Chloro-2-propene-1-ol. trans-3-Chloro-2-propene-1-ol + NAD+ <=> trans-3-Chloroallyl aldehyde + NADH + H+ (R05233, EC 1.1.1.1). Catalysed by S-(hydroxymethyl)glutathione dehydrogenase / alcohol dehydrogenase: FOF60_12555, FOF60_14680; acetaldehyde dehydrogenase / alcohol dehydrogenase: adhE.
- cis-3-Chloroacrylic acid <=> cis-3-Chloroallyl aldehyde. cis-3-Chloroallyl aldehyde + H2O <=> cis-3-Chloroacrylic acid + 2 H+ (R05238, EC 1.2.1.3). Catalysed by aldehyde dehydrogenase (NAD+): FOF60_09370, FOF60_12590.
- cis-3-Chloroallyl aldehyde <=> cis-3-Chloro-2-propene-1-ol. cis-3-Chloro-2-propene-1-ol + NAD+ <=> cis-3-Chloroallyl aldehyde + NADH + H+ (R05234, EC 1.1.1.1). Catalysed by S-(hydroxymethyl)glutathione dehydrogenase / alcohol dehydrogenase: FOF60_12555, FOF60_14680; acetaldehyde dehydrogenase / alcohol dehydrogenase: adhE.
- Chloroacetic acid <=> Chloroacetaldehyde. Chloroacetaldehyde + NAD+ + H2O <=> Chloroacetic acid + NADH + H+ (R05286, EC 1.2.1.3). Catalysed by aldehyde dehydrogenase (NAD+): FOF60_09370, FOF60_12590.
- 4-Chlorocatechol <=> 5-Chloro-2-hydroxymuconic semialdehyde. 4-Chlorocatechol + Oxygen <=> 5-Chloro-2-hydroxymuconic semialdehyde (R05406, EC 1.13.11.2). Catalysed by catechol 2,3-dioxygenase: FOF60_20030.
- L-Allothreonine <=> Glycine. L-Allothreonine <=> Glycine + Acetaldehyde (R06171, EC 4.1.2.48). Catalysed by threonine aldolase: ltaE.
- (R,R)-Tartaric acid <=> 2-Hydroxy-3-oxosuccinate. (R,R)-Tartaric acid + NAD+ <=> 2-Hydroxy-3-oxosuccinate + NADH + H+ (R06180, EC 1.1.1.93). Catalysed by tartrate dehydrogenase/decarboxylase / D-malate dehydrogenase: FOF60_06335.
- (R)-Lipoate <=> Lipoyl-AMP. ATP + (R)-Lipoate <=> Diphosphate + Lipoyl-AMP (R07770, EC 6.3.1.20). Catalysed by lipoate---protein ligase: FOF60_06045.
- Linamarin <=> Acetone cyanohydrin. Linamarin + H2O <=> Acetone cyanohydrin + beta-D-Glucose (R10040, EC 3.2.1.21). Catalysed by beta-glucosidase: FOF60_19675.
- (S)-2-Aminobutanoate <=> 2-Oxobutanoate. (S)-2-Aminobutanoate + 2-Oxoglutarate <=> 2-Oxobutanoate + L-Glutamate (R10991, EC 2.6.1.42). Catalysed by branched-chain amino acid aminotransferase: ilvE.
- (R)-Lipoate <=> Enzyme N6-(lipoyl)lysine. ATP + (R)-Lipoate + [Lipoyl-carrier protein]-L-lysine <=> Protein N6-(lipoyl)lysine + AMP + Diphosphate (R11143, EC 6.3.1.20). Catalysed by lipoate---protein ligase: FOF60_06045.
- Isomaltose <=> D-Glucose. Isomaltose + H2O <=> alpha-D-Glucose + D-Glucose (R01718, EC 3.2.1.10). Catalysed by oligo-1,6-glucosidase: FOF60_13505, FOF60_22730.
- Acyl-[acyl-carrier protein] <=> Acyl phosphate. Acyl-[acyl-carrier protein] + Orthophosphate <=> Acyl phosphate + Acyl-carrier protein (R12240, EC 2.3.1.274). Catalysed by phosphate acyltransferase: plsX (FOF60_08565).
- (R)-Lipoate <=> Lipoylprotein. ATP + (R)-Lipoate + Glycine cleavage system H <=> Lipoylprotein + AMP + Diphosphate (R12433, EC 6.3.1.20). Catalysed by lipoate---protein ligase: FOF60_06045.
- Dihydrolipoate <=> Dihydrolipoyl-AMP. ATP + Dihydrolipoate <=> Dihydrolipoyl-AMP + Diphosphate (R12434). Catalysed by lipoate---protein ligase: FOF60_06045.
- Daidzin <=> Daidzein. Daidzin + H2O <=> Daidzein + beta-D-Glucose (R13051, EC 3.2.1.21). Catalysed by beta-glucosidase: FOF60_19675.
- Acyl-[acyl-carrier protein] + Malonyl-[acyl-carrier protein] <=> 3-Oxoacyl-[acyl-carrier protein] + CO2 + Acyl-carrier protein (R02768, EC 2.3.1.179). Catalysed by 3-oxoacyl-[acyl-carrier-protein] synthase II: fabF.

Other genes on the map:
- FOF60_20230: cbb3-type cytochrome c oxidase subunit I [K00404; EC 7.1.1.9]
- atpB (FOF60_23295): F-type H+-transporting ATPase subunit a [K02108]
- atpE (FOF60_23290): F-type H+-transporting ATPase subunit c [K02110]
- atpA (FOF60_23275): F0F1 ATP synthase subunit alpha [K02111; EC 7.1.2.2, 7.2.2.1]
- atpD (FOF60_23265): F0F1 ATP synthase subunit beta [K02112; EC 7.1.2.2, 7.2.2.1]
- ctaD (FOF60_08045): cytochrome c oxidase subunit I [K02274; EC 7.1.1.9]
- FOF60_15715: b(o/a)3-type cytochrome-c oxidase subunit 1 [K02274; EC 7.1.1.9]
- FOF60_19615: cbb3-type cytochrome c oxidase subunit I [K02274; EC 7.1.1.9]
- coxB (FOF60_08040): cytochrome c oxidase subunit II [K02275; EC 7.1.1.9]
- FOF60_15710: cytochrome c oxidase subunit II [K02275; EC 7.1.1.9]
- FOF60_08050: cytochrome (ubi)quinol oxidase subunit III [K02276; EC 7.1.1.9]
- ctaF (FOF60_08055): cytochrome c oxidase subunit IVB [K02277; EC 7.1.1.9]
- nagB (FOF60_21380): glucosamine-6-phosphate deaminase [K02564; EC 3.5.99.6]
- FOF60_07310: NAD(P)/FAD-dependent oxidoreductase [K03885; EC 1.6.5.9]
- FOF60_20625: NAD(P)/FAD-dependent oxidoreductase [K03885; EC 1.6.5.9]
- FOF60_15995: ubiquinol-cytochrome c reductase iron-sulfur subunit [K03886; EC 7.1.1.8]
- FOF60_15990: cytochrome b6 [K03887; EC 7.1.1.8]
- FOF60_15985: c-type cytochrome [K03888; EC 7.1.1.8]
- FOF60_15865: PBP1A family penicillin-binding protein [K05366; EC 2.4.99.28, 3.4.16.4]
- FOF60_00085: D-alanyl-D-alanine carboxypeptidase [K07258; EC 3.4.16.4]
- FOF60_16340: D-alanyl-D-alanine carboxypeptidase [K07258; EC 3.4.16.4]
- FOF60_16420: D-alanyl-D-alanine carboxypeptidase [K07258; EC 3.4.16.4]
- dacB (FOF60_20000): D-alanyl-D-alanine carboxypeptidase/D-alanyl-D-alanine-endopeptidase [K07259; EC 3.4.16.4, 3.4.21.-]
- FOF60_15285: M15 family metallopeptidase [K07260; EC 3.4.17.14]
- FOF60_05760: penicillin-binding protein 1A [K12555; EC 2.4.99.28, 3.4.16.4]
- FOF60_10650: PBP1A family penicillin-binding protein [K12555; EC 2.4.99.28, 3.4.16.4]
- FOF60_14065: PBP1A family penicillin-binding protein [K12555; EC 2.4.99.28, 3.4.16.4]
- FOF60_20490: penicillin-binding protein [K18770; EC 2.4.99.28, 3.4.16.4]
- FOF60_23545: PBP1A family penicillin-binding protein [K21464; EC 2.4.99.28, 3.4.16.4]
- FOF60_06280: fumarylacetoacetate hydrolase family protein [K29029; EC 5.3.2.2]

Modules complete in this genome:
- Lysine biosynthesis, DAP aminotransferase pathway, aspartate => lysine (M00527)
- Valine/isoleucine biosynthesis, pyruvate => valine / 2-oxobutanoate => isoleucine (M00019)
- Cysteine biosynthesis, serine => cysteine (M00021)
- Shikimate pathway, phosphoenolpyruvate + erythrose-4P => chorismate (M00022)
- Tryptophan biosynthesis, chorismate => tryptophan (M00023)
- Riboflavin biosynthesis, plants and bacteria, GTP => riboflavin/FMN/FAD (M00125)
- Tetrahydrofolate biosynthesis, GTP => THF (M00126)
- Histidine biosynthesis, PRPP => histidine (M00026)
- Ornithine biosynthesis, glutamate => ornithine (M00028)
- De novo purine biosynthesis, PRPP + glutamine => IMP (M00048)
- Adenine ribonucleotide biosynthesis, IMP => ADP,ATP (M00049)
- Guanine ribonucleotide biosynthesis, IMP => GDP,GTP (M00050)
- Pyrimidine ribonucleotide biosynthesis, UMP => UDP/UTP,CDP/CTP (M00052)
- Deoxyribonucleotide biosynthesis, ADP/GDP/CDP/UDP => dATP/dGTP/dCTP/dUTP (M00053)
- Methionine salvage pathway (M00034)
- beta-Oxidation, acyl-CoA synthesis (M00086)
- Polyamine biosynthesis, arginine => agmatine => putrescine => spermidine (M00133)
- C1-unit interconversion, prokaryotes (M00140)
- Histidine degradation, histidine => N-formiminoglutamate => glutamate (M00045)
- Citrate cycle, first carbon oxidation, oxaloacetate => 2-oxoglutarate (M00010)
- Citrate cycle, second carbon oxidation, 2-oxoglutarate => oxaloacetate (M00011)
- Glyoxylate cycle (M00012)
- Glycolysis, core module involving three-carbon compounds (M00002)
- Gluconeogenesis, oxaloacetate => fructose-6P (M00003)
- Pentose phosphate pathway (Pentose phosphate cycle) (M00004)
- PRPP biosynthesis, ribose-5P => PRPP (M00005)
- Pentose phosphate pathway, oxidative phase, glucose-6P => ribulose-5P (M00006)
- Glycolysis (Embden-Meyerhof pathway), glucose => pyruvate (M00001)
- NAD biosynthesis, aspartate => quinolinate => NAD (M00115)
- Menaquinone biosynthesis, chorismate (+ polyprenyl-PP) => menaquinol (M00116)
- Pantothenate biosynthesis, valine/L-aspartate => pantothenate (M00119)
- Lysine biosynthesis, acetyl-DAP pathway, aspartate => lysine (M00525)
- Pentose phosphate pathway, non-oxidative phase, fructose-6P => ribose-5P (M00007)
- Proline biosynthesis, glutamate => proline (M00015)
- Methionine biosynthesis, aspartate => homoserine => methionine (M00017)
- Threonine biosynthesis, aspartate => homoserine => threonine (M00018)
- Coenzyme A biosynthesis, pantothenate => CoA (M00120)
- C5 isoprenoid biosynthesis, non-mevalonate pathway (M00096)
- Cytochrome bc1 complex respiratory unit (M00151)
- Cytochrome c oxidase, prokaryotes (M00155)
- UDP-Glc biosynthesis, Glc => UDP-Glc (M00549)
- Glycine cleavage system (M00621)
- Cytochrome aa3-600 menaquinol oxidase (M00416)
- Assimilatory nitrate reduction, nitrate => ammonia (M00531)
- Isoleucine biosynthesis, threonine => 2-oxobutanoate => isoleucine (M00570)
- F-type ATPase, prokaryotes and chloroplasts (M00157)
- Phosphate acetyltransferase-acetate kinase pathway, acetyl-CoA => acetate (M00579)
- Leucine biosynthesis, 2-oxoisovalerate => 2-oxoisocaproate (M00432)
- Fatty acid biosynthesis, elongation (M00083)
- CAM (Crassulacean acid metabolism), dark (M00168)
- Pyruvate oxidation, pyruvate => acetyl-CoA (M00307)
- Phosphatidylcholine (PC) biosynthesis, PE => PC (M00091)
- Phosphatidylethanolamine (PE) biosynthesis, PA => PS => PE (M00093)
- Arginine biosynthesis, ornithine => arginine (M00844)
- Glycogen biosynthesis, glucose-1P => glycogen/starch (M00854)
- Lipoic acid biosynthesis, animals and bacteria, octanoyl-ACP => dihydrolipoyl-H => dihydrolipoyl-E2 (M00883)
- Molybdenum cofactor biosynthesis, GTP => molybdenum cofactor (M00880)
- Proline degradation, proline => glutamate (M00970)
- Proline metabolism (M00972)
- Heme biosynthesis, bacteria, glutamyl-tRNA => coproporphyrin III => heme (M00926)
- UDP-GlcNAc biosynthesis, prokaryotes, Fru-6P => UDP-GlcNAc (M00909)
- Pyridoxal phosphate biosynthesis, R5P + glyceraldehyde-3P + glutamine => pyridoxal-P (M00916)
- Thiamine salvage pathway, HMP/HET => TMP (M00899)
- UDP-MurNAc biosynthesis, Fru-6P => UDP-MurNAc (M00995)
- GDP-L-Fuc biosynthesis, GDP-Man => GDP-L-Fuc (M01016)
- PreQ1 biosynthesis, GTP => 7-Aminomethyl-7-deazaguanine (M00988)
- UDP-GlcA/GalA biosynthesis, UDP-Glc => UDP-GlcA => UDP-GalA (M00999)
- UDP-ManNAcA biosynthesis, UDP-GlcNAc => UDP-ManNAcA (M01014)

Related pathways:
- Glycolysis / Gluconeogenesis; Citrate cycle (TCA cycle); Pentose phosphate pathway; Pentose and glucuronate interconversions; Fructose and mannose metabolism; Galactose metabolism; Ascorbate and aldarate metabolism; Fatty acid biosynthesis; Fatty acid elongation; Fatty acid degradation; Ubiquinone and other terpenoid-quinone biosynthesis; Oxidative phosphorylation; Arginine biosynthesis; Purine metabolism; Pyrimidine metabolism; Alanine, aspartate and glutamate metabolism; Glycine, serine and threonine metabolism; Monobactam biosynthesis; Cysteine and methionine metabolism; Valine, leucine and isoleucine degradation; Valine, leucine and isoleucine biosynthesis; Lysine biosynthesis; Lysine degradation; Arginine and proline metabolism; Carbapenem biosynthesis; Histidine metabolism; Tyrosine metabolism; Phenylalanine metabolism; Benzoate degradation; Tryptophan metabolism; Phenylalanine, tyrosine and tryptophan biosynthesis; Novobiocin biosynthesis; beta-Alanine metabolism; Taurine and hypotaurine metabolism; Selenocompound metabolism; Cyanoamino acid metabolism; D-Amino acid metabolism; Glutathione metabolism; Starch and sucrose metabolism; Amino sugar and nucleotide sugar metabolism; Streptomycin biosynthesis; Lipopolysaccharide biosynthesis; O-Antigen nucleotide sugar biosynthesis; O-Antigen repeat unit biosynthesis; Exopolysaccharide biosynthesis; Peptidoglycan biosynthesis; Teichoic acid biosynthesis; Glycerolipid metabolism; Inositol phosphate metabolism; Glycerophospholipid metabolism; alpha-Linolenic acid metabolism; Sphingolipid metabolism; Pyruvate metabolism; Xylene degradation; Chloroalkane and chloroalkene degradation; Naphthalene degradation; Aminobenzoate degradation; Glyoxylate and dicarboxylate metabolism; Propanoate metabolism; Styrene degradation; Butanoate metabolism; C5-Branched dibasic acid metabolism; One carbon pool by folate; Methane metabolism; Carbon fixation by Calvin cycle; Other carbon fixation pathways; Thiamine metabolism; Riboflavin metabolism; Vitamin B6 metabolism; Nicotinate and nicotinamide metabolism; Pantothenate and CoA biosynthesis; Biotin metabolism; Lipoic acid metabolism; Folate biosynthesis; Porphyrin metabolism; Terpenoid backbone biosynthesis; Pinene, camphor and geraniol degradation; Nitrogen metabolism; Sulfur metabolism; Caprolactam degradation; Degradation of flavonoids; Biosynthesis of various plant secondary metabolites; Biosynthesis of unsaturated fatty acids
